PEPTIDOGLYCANSYN-PWY2 in an organism or community that the file does not name
Subsystem of L_lactis_NZ9000 (DriesClose/Validation-PaRMMoSaHN), a genome-scale metabolic model of an organism or community that the file does not name. It holds 14 reactions and 11 genes.

1. glutamate racemase, EC 5.1.1.3
   L-Glutamate <=> D-Glutamate  (cytosol)
   Genes: KDHFCO_06185

2. UDP-N-acetylmuramoyl-L-alanine:D-glutamate ligase(ADP-forming), EC 6.3.2.9
   ATP + D-Glutamate + UDP-N-acetylmuramoyl-L-alanine => Phosphate + H+ + ADP + UDP-N-acetylmuramoyl-L-alanyl-D-glutamate  (cytosol)
   Genes: KDHFCO_04770

3. UDP-N-acetylmuramoyl-L-alanyl-D-glutamate:(L)-meso-2,6-diaminoheptanedioate gamma-ligase (ADP-forming), EC 6.3.2.13
   ATP + meso-2,6-Diaminopimelate + UDP-N-acetylmuramoyl-L-alanyl-D-glutamate => Phosphate + H+ + ADP + UDP-N-acetylmuramoyl-L-alanyl-D-gamma-glutamyl-meso-2-6-diaminopimelate  (cytosol)
   Genes: KDHFCO_10315

4. UDP-N-acetylmuramoyl-L-alanyl-D-glutamyl-meso-2,6-diaminoheptanedioate:D-alanyl-D-alanine ligase(ADP-forming), EC 6.3.2.10
   ATP + Ala-Ala + UDP-N-acetylmuramoyl-L-alanyl-D-gamma-glutamyl-meso-2-6-diaminopimelate => Phosphate + H+ + ADP + UDP-N-acetylmuramoyl-L-alanyl-D-glutamyl-6-carboxy-L-lysyl-D-alanyl- D-alanine  (cytosol)
   Genes: KDHFCO_01910

5. UDP-N-acetylmuramoyl-L-alanyl-gamma-D-glutamyl-meso-2,6-diaminopimeloyl-D-alanyl-D-alanine:undecaprenyl-phosphate phospho-N-acetylmuramoyl-pentapeptide-transferase, EC 2.7.8.13
   UDP-N-acetylmuramoyl-L-alanyl-D-glutamyl-6-carboxy-L-lysyl-D-alanyl- D-alanine + Undecaprenylphosphate <=> UMP + Undecaprenyl-diphospho-N-acetylmuramoyl-L-alanyl-D-glutamyl-meso-2-6-diaminopimeloyl-D-alanyl-D-alanine  (cytosol)
   Genes: KDHFCO_08715

6. UDPMurAc(oyl-L-Ala-D-gamma-Glu-L-Lys-D-Ala-D-Ala):undecaprenyl-phosphate phospho-N-acetylmuramoyl-pentapeptide-transferase, EC 2.7.8.13
   Undecaprenylphosphate + UDPMurAc(oyl-L-Ala-D-gamma-Glu-L-Lys-D-Ala-D-Ala) <=> UMP + MurAc(oyl-L-Ala-D-gamma-Glu-L-Lys-D-Ala-D-Ala)-diphospho- undecaprenol  (cytosol)
   Genes: KDHFCO_08715

7. UDP-N-acetyl-D-glucosamine:N-acetyl-alpha-D-muramyl(oyl-L-Ala-gamma-D-Glu-L-Lys-D-Ala-D-Ala)-diphosphoundecaprenol 4-beta-N-acetylglucosaminlytransferase, EC 2.4.1.227
   UDP-N-acetylglucosamine + MurAc(oyl-L-Ala-D-gamma-Glu-L-Lys-D-Ala-D-Ala)-diphospho- undecaprenol <=> UDP + Undecaprenyl-diphospho-N-acetylmuramoyl-(N-acetylglucosamine)-L-alanyl-gamma-D-glutamyl-L-lysyl-D-alanyl-D-alanine  (cytosol)
   Genes: KDHFCO_04775

8. UDP-N-acetyl-D-glucosamine:undecaprenyl-diphospho-N-acetylmuramoyl-L-alanyl-gamma-D-glutamyl-meso-2,6-diaminopimeloyl-D-alanyl-D-alanine 4-beta-N-acetylglucosaminlytransferase, EC 2.4.1.227
   UDP-N-acetylglucosamine + Undecaprenyl-diphospho-N-acetylmuramoyl-L-alanyl-D-glutamyl-meso-2-6-diaminopimeloyl-D-alanyl-D-alanine <=> UDP + Undecaprenyl-diphospho-N-acetylmuramoyl--N-acetylglucosamine-L-ala-D-glu-meso-2-6-diaminopimeloyl-D-ala-D-ala  (cytosol)
   Genes: KDHFCO_04775

9. Phosphoenolpyruvate:UDP-N-acetyl-D-glucosamine 1-carboxyvinyl-transferase, EC 2.5.1.7
   Phosphoenolpyruvate + UDP-N-acetylglucosamine => Phosphate + UDP-N-acetylglucosamine enolpyruvate  (cytosol)
   Genes: KDHFCO_01735 or KDHFCO_02685

10. UDP-N-acetylmuramate:NADP+ oxidoreductase, EC 1.3.1.98, 1.1.1.158
   H+ + NADH + UDP-N-acetylglucosamine enolpyruvate => NAD + UDP-MurNAc  (cytosol)
   Genes: KDHFCO_06970

11. UDP-N-acetylmuramate:L-alanine ligase (ADP-forming), EC 6.3.2.8
   ATP + L-Alanine + UDP-MurNAc => Phosphate + H+ + ADP + UDP-N-acetylmuramoyl-L-alanine  (cytosol)
   Genes: KDHFCO_12020

12. UDP-N-acetylmuramate:NADP+ oxidoreductase, EC 1.3.1.98, 1.1.1.158
   H+ + NADPH + UDP-N-acetylglucosamine enolpyruvate => NADP + UDP-MurNAc  (cytosol)
   Genes: KDHFCO_06970

13. D-AlanineD-Alanine ligase (ADP-forming), EC 6.3.2.4
   ATP + 2 D-Alanine => Phosphate + H+ + ADP + Ala-Ala  (cytosol)
   Genes: KDHFCO_01905

14. UDP-N-acetylmuramoyl-L-alanyl-D-glutamyl-L-lysine:alanyl-D-alanine ligase (ADP-forming), EC 6.3.2.10
   ATP + Ala-Ala + UDP-N-acetylmuramoyl-L-alanyl-D-glutamyl-L-lysine => Phosphate + H+ + ADP + UDP-N-acetylmuramoyl-L-alanyl-D-glutamyl-L-lysyl-D-alanyl-D-alanine  (cytosol)
   Genes: KDHFCO_01910

Genes: KDHFCO_06185, KDHFCO_01735, KDHFCO_02685, KDHFCO_01905, KDHFCO_04770, KDHFCO_10315, KDHFCO_06970, KDHFCO_12020, KDHFCO_01910, KDHFCO_04775, KDHFCO_08715